tarmodel_candida (hongzhonglu/AlphaGEM): Inositol phosphate metabolism
Organism: an organism or community that the file does not name
6 reactions and 5 genes.
The model file names no subsystems; reactions are grouped by the subsystem or pathway that their identifiers have in BiGG, VMH, KEGG or MetaCyc, so a group may be only a fragment of its pathway.

1. inositol-1,4,5-triphosphate 6-kinase, nucleus (rhea_17717_n), EC 2.7.1.151
   1D-myo-inositol 1,4,5-trisphosphate + ATP => H+ + ADP + 1D-myo-inositol 1,4,5,6-tetrakisphosphate  (nucleus)
   Genes: Q59YE9
   Evidence: PMID 11956213
   Note: model.S(607,459) curated (PR #222)

2. inositol-1,4,5,6- tetrakisphosphate 3-kinase, nucleus (rhea_11856_n), EC 2.7.1.151
   ATP + 1D-myo-inositol 1,4,5,6-tetrakisphosphate => H+ + ADP + myo-inositol 1,3,4,5,6-pentakisphosphate  (nucleus)
   Genes: Q59YE9
   Evidence: PMID 11956213
   Note: model.S(607,458) curated (PR #222)

3. inositol-1,3,4,5,6-pentakisphosphate 2-kinase (rhea_20313_n), EC 2.7.1.158
   ATP + myo-inositol 1,3,4,5,6-pentakisphosphate => H+ + ADP + myo-inositol hexakisphosphate  (nucleus)
   Genes: Q59KN8
   Evidence: PMID 10960485
   Note: model.S(607,456) curated (PR #222)

4. inositol-1,4,5-trisphosphate 3-kinase, nucleus (rhea_11020_n), EC 2.7.1.151
   1D-myo-inositol 1,4,5-trisphosphate + ATP => H+ + ADP + 1D-myo-inositol 1,3,4,5-tetrakisphosphate  (nucleus)
   Genes: Q59YE9
   Evidence: PMID 11956213
   Note: model.S(607,460) curated (PR #222)

5. myo-inositol-1-phosphate synthase (r_0758), EC 5.5.1.4
   D-glucose 6-phosphate => 1D-myo-inositol 1-phosphate  (cytosol)
   Genes: P42800

6. PI 3-P phosphatase (1-16:1, 2-16:1), cytoplasm (r_3121), EC 3.1.3.-, 3.1.3.36, 3.1.3.64
   H2O + 1-phosphatidyl-1D-myo-inositol 3-phosphate (1-16:1, 2-16:1) => 2 H+ + phosphate + 1-phosphatidyl-1D-myo-inositol (1-16:1, 2-16:1)  (cytosol)
   Genes: A0A1D8PEF4 or A0A1D8PQN8 or A0A1D8PQN8
   Evidence: PMID 22345606
   Note: model.S(601,1795) curated (PR #222)

Genes: Q59KN8, Q59YE9, P42800, A0A1D8PEF4, A0A1D8PQN8